One subsystem of universe_cyanobacteria (cdanielmachado/carveme), a genome-scale metabolic model of an organism or community that the file does not name: 4 reactions.
The model file names no subsystems; reactions are grouped by the subsystem or pathway that their identifiers have in BiGG, VMH, KEGG or MetaCyc, so a group may be only a fragment of its pathway.

reaction | equation | compartment | EC | gene rule | PMID
GDOCBIK | Adenosyl cobinamide + GTP <=> Adenosyl cobinamide phosphate + GDP + H+ | cytosol | - | - | -
P9DH | Menaquinone 8 + Protoporphyrinogen IX => 4 H+ + Menaquinol 8 + Protoporphyrin | cytosol | - | - | -
SAMU3 | S-Adenosyl-L-methionine + 7 H+ + Uroporphyrinogen III => S-Adenosyl-L-homocysteine + Precorrin-1 | cytosol | - | - | -
ALMPC | S-Adenosyl-L-methionine + Precorrin-1 => S-Adenosyl-L-homocysteine + Dihydrosirohydrochlorin + 8 H+ | cytosol | - | - | -

Subsystem: Vitamin B12 and protoheme metabolism